# Metabolic pathways - Sporosarcina sp. Te-1 (part 4 of 6)
KEGG pathway spoo01100
Organism: Sporosarcina sp. Te-1 (Prokaryotes > Bacteria > Bacilli > Sporosarcina)
Projected from a reference pathway through KEGG orthologs, so not all of it need apply to this organism.

[Pyrimidine deoxyribonucleotide biosynthesis, UDP => dTTP (module M00938, partly present)]
4. dUMP <=> dTMP. dUMP + 5,10-Methylenetetrahydrofolate <=> Dihydrofolate + dTMP (R02101, EC 2.1.1.45). Catalysed by thymidylate synthase: J3U78_03945.
5. dTMP <=> dTDP. ATP + dTMP <=> ADP + dTDP (R02094, EC 2.7.4.9). Catalysed by dTMP kinase: J3U78_15550.
6. dTDP <=> dTTP. ATP + dTDP <=> ADP + dTTP (R02093, EC 2.7.4.6). Catalysed by nucleoside-diphosphate kinase: ndk.

[NAD biosynthesis, aspartate => quinolinate => NAD (module M00115, partly present)]
1. L-Aspartate <=> Iminoaspartate. L-Aspartate + NAD+ <=> Iminoaspartate + NADH + H+ (R07410, EC 1.4.1.21). Catalysed by aspartate dehydrogenase: nadX (J3U78_10585). Alternatively: L-Aspartate + NADP+ <=> Iminoaspartate + NADPH + H+ (R07407, EC 1.4.1.21). Catalysed by aspartate dehydrogenase: nadX.
2. Iminoaspartate <=> Quinolinate. Reaction R04292. No gene is listed for this step.
3. Quinolinate <=> Nicotinate D-ribonucleotide. Reaction R03348. No gene is listed for this step.
4. Nicotinate D-ribonucleotide <=> Deamino-NAD+. Reaction R03005 (J3U78_01890, nadR), as in step 8 of module M00912.
5. Deamino-NAD+ <=> NAD+. Reaction R00189 (nadE), as in step 9 of module M00912.

[Phenylalanine biosynthesis, chorismate => phenylpyruvate => phenylalanine (module M00024, partly present)]
1. Chorismate <=> Prephenate (R01715, EC 5.4.99.5). Catalysed by chorismate mutase: aroH (J3U78_04960); chorismate mutase: J3U78_01660; 3-deoxy-7-phosphoheptulonate synthase / chorismate mutase: J3U78_00515.
2. Prephenate <=> Phenylpyruvate. Prephenate <=> Phenylpyruvate + H2O + CO2 (R01373, EC 4.2.1.51). Catalysed by prephenate dehydratase: pheA (J3U78_01665).
3. Phenylpyruvate <=> L-Phenylalanine. L-Phenylalanine + 2-Oxoglutarate <=> Phenylpyruvate + L-Glutamate (R00694, EC 2.6.1.1, 2.6.1.9). Catalysed by aspartate aminotransferase: J3U78_04845; histidinol-phosphate aminotransferase: J3U78_00080, J3U78_04955.

[Tyrosine biosynthesis, chorismate => HPP => tyrosine (module M00025, partly present)]
1. Chorismate <=> Prephenate. Reaction R01715 (aroH, J3U78_01660, J3U78_00515), as in step 1 of module M00024.
2. Prephenate <=> 3-(4-Hydroxyphenyl)pyruvate. Prephenate + NAD+ <=> 3-(4-Hydroxyphenyl)pyruvate + CO2 + NADH + H+ (R01728, EC 1.3.1.12). Catalysed by prephenate dehydrogenase: J3U78_04950.
3. 3-(4-Hydroxyphenyl)pyruvate <=> L-Tyrosine. L-Tyrosine + 2-Oxoglutarate <=> 3-(4-Hydroxyphenyl)pyruvate + L-Glutamate (R00734, EC 2.6.1.1, 2.6.1.9). Catalysed by aspartate aminotransferase: J3U78_04845; histidinol-phosphate aminotransferase: J3U78_00080, J3U78_04955.

[Propanoyl-CoA metabolism, propanoyl-CoA => succinyl-CoA (module M00741, partly present)]
1. Propanoyl-CoA <=> (S)-Methylmalonyl-CoA. ATP + Propanoyl-CoA + HCO3- <=> ADP + Orthophosphate + (S)-Methylmalonyl-CoA (R01859, EC 6.4.1.3). Catalysed by propionyl-CoA carboxylase beta subunit: J3U78_02540.
2. (S)-Methylmalonyl-CoA <=> (R)-Methylmalonyl-CoA. (R)-Methylmalonyl-CoA <=> (S)-Methylmalonyl-CoA (R02765, EC 5.1.99.1). Catalysed by methylmalonyl-CoA/ethylmalonyl-CoA epimerase: mce (J3U78_02535).
3. (R)-Methylmalonyl-CoA <=> Succinyl-CoA (R00833, EC 5.4.99.2). Catalysed by methylmalonyl-CoA mutase: J3U78_02505, scpA (J3U78_02510).

[Isoleucine biosynthesis, pyruvate => 2-oxobutanoate (module M00535, partly present)]
1. Pyruvate <=> (R)-2-Methylmalate. Reaction R07399. No gene is listed for this step.
2. (R)-2-Methylmalate <=> 2-Methylmaleate. (R)-2-Methylmalate <=> 2-Methylmaleate + H2O (R03896, EC 4.2.1.35). Catalysed by 3-isopropylmalate/(R)-2-methylmalate dehydratase large subunit: leuC; 3-isopropylmalate/(R)-2-methylmalate dehydratase small subunit: leuD.
3. 2-Methylmaleate <=> D-erythro-3-Methylmalate. 2-Methylmaleate + H2O <=> D-erythro-3-Methylmalate (R03898, EC 4.2.1.35). Catalysed by 3-isopropylmalate/(R)-2-methylmalate dehydratase large subunit: leuC; 3-isopropylmalate/(R)-2-methylmalate dehydratase small subunit: leuD.
4. D-erythro-3-Methylmalate <=> 2-Oxobutanoate. 2-Oxobutanoate + CO2 + NADH + H+ <=> D-erythro-3-Methylmalate + NAD+ (R00994, EC 1.1.1.85). Catalysed by 3-isopropylmalate dehydrogenase: leuB.

[Serine biosynthesis, glycerate-3P => serine (module M00020, partly present)]
1. 3-Phospho-D-glycerate <=> 3-Phosphonooxypyruvate. 3-Phospho-D-glycerate + NAD+ <=> 3-Phosphonooxypyruvate + NADH + H+ (R01513, EC 1.1.1.95). Catalysed by D-3-phosphoglycerate dehydrogenase / 2-oxoglutarate reductase: J3U78_21600.
2. 3-Phosphonooxypyruvate <=> O-Phospho-L-serine. Reaction R04173. No gene is listed for this step.
3. O-Phospho-L-serine <=> L-Serine. O-Phospho-L-serine + H2O <=> L-Serine + Orthophosphate (R00582, EC 3.1.3.3). Catalysed by phosphoserine phosphatase: J3U78_21595.

[Adenine ribonucleotide biosynthesis, IMP => ADP,ATP (module M00049, partly present)]
1. IMP <=> N6-(1,2-Dicarboxyethyl)-AMP. Reaction R01135. No gene is listed for this step.
2. N6-(1,2-Dicarboxyethyl)-AMP <=> AMP. Reaction R01083. No gene is listed for this step.
3. AMP <=> ADP. ATP + AMP <=> 2 ADP (R00127, EC 2.7.4.3). Catalysed by adenylate kinase: J3U78_13400.
4. ADP <=> ATP. ATP + NDP <=> ADP + Nucleoside triphosphate (R00331, EC 2.7.4.6). Catalysed by nucleoside-diphosphate kinase: ndk.

[Dissimilatory nitrate reduction, nitrate => ammonia (module M00530, partly present)]
1. Nitrate <=> Nitrite. Nitrite + Acceptor + H2O <=> Nitrate + Reduced acceptor (R00798, EC 1.7.99.-). Catalysed by nitrate reductase / nitrite oxidoreductase, alpha subunit: J3U78_17505; nitrate reductase / nitrite oxidoreductase, beta subunit: narH (J3U78_17510); nitrate reductase gamma subunit: narI (J3U78_17520). Alternatively: Nitrate + Hydroquinone <=> Nitrite + Quinone + H2O (R09497, EC 1.7.5.1). Catalysed by nitrate reductase / nitrite oxidoreductase, alpha subunit: J3U78_17505; nitrate reductase / nitrite oxidoreductase, beta subunit: narH; nitrate reductase gamma subunit: narI.
2. Nitrite <=> Ammonia. Reaction R00787 or R05712. No gene is listed for this step.

[Guanine ribonucleotide degradation, GMP => Urate (module M00959, partly present)]
1. GMP <=> Guanosine. Reaction R01227. No gene is listed for this step.
2. Guanosine <=> Guanine. Guanosine + Orthophosphate <=> Guanine + alpha-D-Ribose 1-phosphate (R02147, EC 2.4.2.1). Catalysed by purine-nucleoside phosphorylase: deoD (J3U78_03990); purine-nucleoside/S-methyl-5'-thioadenosine phosphorylase / adenosine deaminase: pgeF (J3U78_14865).
3. Guanine <=> Xanthine. Guanine + H2O <=> Xanthine + Ammonia (R01676, EC 3.5.4.3). Catalysed by guanine deaminase: guaD (J3U78_10310), J3U78_12420.
4. Xanthine <=> Urate. Reaction R02103 or R02107. No gene is listed for this step.

[Further reactions]
- trans,trans-Farnesyl diphosphate <=> Presqualene diphosphate. 2 trans,trans-Farnesyl diphosphate <=> Diphosphate + Presqualene diphosphate (R00702, EC 2.5.1.21). Catalysed by farnesyl-diphosphate farnesyltransferase: J3U78_10215.
- Presqualene diphosphate <=> Squalene. Presqualene diphosphate + NADPH + H+ <=> Diphosphate + Squalene + NADP+ (R02872, EC 2.5.1.21). Catalysed by farnesyl-diphosphate farnesyltransferase: J3U78_10215.
- 3-Oxo-OPC8-CoA <=> OPC6-CoA. OPC6-CoA + Acetyl-CoA <=> CoA + 3-Oxo-OPC8-CoA (R07891, EC 2.3.1.16). Catalysed by acetyl-CoA acyltransferase: J3U78_08230, J3U78_16945.
- 3-Oxo-OPC6-CoA <=> OPC4-CoA. OPC4-CoA + Acetyl-CoA <=> CoA + 3-Oxo-OPC6-CoA (R07895, EC 2.3.1.16). Catalysed by acetyl-CoA acyltransferase: J3U78_08230, J3U78_16945.
- 3-Oxo-OPC4-CoA <=> (+)-7-Isojasmonic acid CoA. (+)-7-Isojasmonic acid CoA + Acetyl-CoA <=> CoA + 3-Oxo-OPC4-CoA (R07899, EC 2.3.1.16). Catalysed by acetyl-CoA acyltransferase: J3U78_08230, J3U78_16945.
- Pyruvate <=> Oxaloacetate. ATP + Pyruvate + HCO3- <=> ADP + Orthophosphate + Oxaloacetate (R00344, EC 6.4.1.1). Catalysed by pyruvate carboxylase: pyc (J3U78_06430).
- (2S)-Ethylmalonyl-CoA <=> (2R)-Ethylmalonyl-CoA (R09979, EC 5.1.99.1). Catalysed by methylmalonyl-CoA/ethylmalonyl-CoA epimerase: mce.
- 2-Oxoglutarate <=> L-Glutamate. L-Glutamate + NADP+ + H2O <=> 2-Oxoglutarate + Ammonia + NADPH + H+ (R00248, EC 1.4.1.4). Catalysed by glutamate dehydrogenase (NADP+): gdhA (J3U78_21700).
- D-Erythrose 4-phosphate + Glycerone phosphate <=> Sedoheptulose 1,7-bisphosphate. Sedoheptulose 1,7-bisphosphate <=> Glycerone phosphate + D-Erythrose 4-phosphate (R01829, EC 4.1.2.13). Catalysed by fructose-bisphosphate aldolase, class II: J3U78_18605.
- 5'-Methylthioadenosine <=> 5-Methylthio-D-ribose. 5'-Methylthioadenosine + H2O <=> Adenine + 5-Methylthio-D-ribose (R01401, EC 3.2.2.9). Catalysed by adenosylhomocysteine nucleosidase: mtnN, J3U78_10790.
- 5'-Methylthioadenosine <=> S-Methyl-5-thio-D-ribose 1-phosphate. 5'-Methylthioadenosine + Orthophosphate <=> Adenine + S-Methyl-5-thio-D-ribose 1-phosphate (R01402, EC 2.4.2.28). Catalysed by purine-nucleoside/S-methyl-5'-thioadenosine phosphorylase / adenosine deaminase: pgeF.
- Cobyrinate <=> Cob(II)yrinate a,c diamide. Cobyrinate + 2 L-Glutamine + 2 ATP + 2 H2O <=> Cob(II)yrinate a,c diamide + 2 L-Glutamate + 2 ADP + 2 Orthophosphate (R05815, EC 6.3.5.11). Catalysed by cobyrinic acid a,c-diamide synthase: J3U78_19505.
- 5-Oxopentanoate <=> Glutarate. 5-Oxopentanoate + NAD+ + H2O <=> Glutarate + NADH + H+ (R02401, EC 1.2.1.20). Catalysed by succinate-semialdehyde dehydrogenase / glutarate-semialdehyde dehydrogenase: J3U78_03835.
- L-Lysine <=> D-Lysine (R00460, EC 5.1.1.10). Catalysed by amino-acid racemase: J3U78_19110.
- Hydrogenobyrinate <=> Hydrogenobyrinate a,c diamide. Hydrogenobyrinate + 2 L-Glutamine + 2 ATP + 2 H2O <=> Hydrogenobyrinate a,c diamide + 2 Orthophosphate + 2 L-Glutamate + 2 ADP (R05224, EC 6.3.5.9). Catalysed by cobyrinic acid a,c-diamide synthase: J3U78_19505.
- Hydroxypyruvate <=> D-Glycerate. D-Glycerate + NAD+ <=> Hydroxypyruvate + NADH + H+ (R01388, EC 1.1.1.26). Catalysed by glyoxylate reductase: J3U78_17605.
- D-Glycerate <=> 2-Phospho-D-glycerate. D-Glycerate + ATP <=> 2-Phospho-D-glycerate + ADP (R08572, EC 2.7.1.165). Catalysed by glycerate 2-kinase: J3U78_17045.
- Glycolate + Oxygen <=> Glyoxylate + Hydrogen peroxide (R00475, EC 1.1.3.15). Catalysed by glycolate dehydrogenase FAD-linked subunit: J3U78_20495; glycolate dehydrogenase iron-sulfur subunit: J3U78_20500.
- Uridine <=> alpha-D-Ribose 1-phosphate. Uridine + Orthophosphate <=> Uracil + alpha-D-Ribose 1-phosphate (R01876, EC 2.4.2.2, 2.4.2.3). Catalysed by pyrimidine-nucleoside phosphorylase: J3U78_05210; uridine phosphorylase: udp (J3U78_20055).
- Sulfur-carrier protein <=> Adenylyl-[sulfur-carrier protein]. Sulfur-carrier protein + ATP <=> Adenylyl-[sulfur-carrier protein] + Diphosphate (R07459, EC 2.7.7.73). Catalysed by sulfur carrier protein ThiS adenylyltransferase: J3U78_17550.
- Adenylyl-[sulfur-carrier protein] <=> Thiocarboxy-[sulfur-carrier protein]. [Enzyme]-S-sulfanylcysteine + Adenylyl-[sulfur-carrier protein] + Reduced acceptor <=> AMP + Thiocarboxy-[sulfur-carrier protein] + [Enzyme]-cysteine + Acceptor (R07461, EC 2.8.1.4). Catalysed by tRNA uracil 4-sulfurtransferase: thiI (J3U78_00670).
- 4-Amino-5-hydroxymethyl-2-methylpyrimidine diphosphate + 2-(2-Carboxy-4-methylthiazol-5-yl)ethyl phosphate <=> Thiamin monophosphate. 4-Amino-5-hydroxymethyl-2-methylpyrimidine diphosphate + 2-(2-Carboxy-4-methylthiazol-5-yl)ethyl phosphate <=> Thiamin monophosphate + Diphosphate + CO2 (R10712, EC 2.5.1.3). Catalysed by thiamine-phosphate pyrophosphorylase: J3U78_19655.
- 2-Methoxy-6-all-trans-polyprenyl-1,4-benzoquinol <=> 5-Methoxy-2-methyl-3-(all-trans-polyprenyl)benzene-1,4-diol. S-Adenosyl-L-methionine + 2-Methoxy-6-all-trans-polyprenyl-1,4-benzoquinol <=> S-Adenosyl-L-homocysteine + 5-Methoxy-2-methyl-3-(all-trans-polyprenyl)benzene-1,4-diol (R09737, EC 2.1.1.201). Catalysed by demethylmenaquinone methyltransferase / 2-methoxy-6-polyprenyl-1,4-benzoquinol methylase: J3U78_04990.
- 4-Methylbenzyl alcohol <=> p-Tolualdehyde. 4-Methylbenzyl alcohol + NAD+ <=> p-Tolualdehyde + NADH + H+ (R05282, EC 1.1.1.90). Catalysed by aryl-alcohol dehydrogenase: J3U78_17595.
- 2-Methylbenzyl alcohol <=> 2-Methylbenzaldehyde. 2-Methylbenzyl alcohol + NAD+ <=> 2-Methylbenzaldehyde + NADH + H+ (R05348, EC 1.1.1.90). Catalysed by aryl-alcohol dehydrogenase: J3U78_17595.
- 3-Methylbenzyl alcohol <=> 3-Methylbenzaldehyde. 3-Methylbenzyl alcohol + NAD+ <=> 3-Methylbenzaldehyde + NADH + H+ (R05347, EC 1.1.1.90). Catalysed by aryl-alcohol dehydrogenase: J3U78_17595.
- (3S)-3-Hydroxyadipyl-CoA <=> 3-Oxoadipyl-CoA. (3S)-3-Hydroxyadipyl-CoA + NAD+ <=> 3-Oxoadipyl-CoA + NADH + H+ (R06941, EC 1.1.1.157). Catalysed by 3-hydroxybutyryl-CoA dehydrogenase: J3U78_18560, J3U78_19555.
- 3-Oxoadipyl-CoA <=> Succinyl-CoA. Succinyl-CoA + Acetyl-CoA <=> CoA + 3-Oxoadipyl-CoA (R00829, EC 2.3.1.16). Catalysed by acetyl-CoA acyltransferase: J3U78_08230, J3U78_16945.
- Oxaloacetate <=> L-Aspartate. L-Aspartate + 2-Oxoglutarate <=> Oxaloacetate + L-Glutamate (R00355, EC 2.6.1.1). Catalysed by aspartate aminotransferase: J3U78_04845.
- Anthraniloyl-CoA <=> 2-Methylquinolin-4-ol. Anthraniloyl-CoA + 2 Malonyl-CoA <=> 2-Methylquinolin-4-ol + 3 CO2 + 3 CoA (R12049, EC 2.3.1.-). Catalysed by acyl carrier protein: J3U78_05930.
- Indoleglycerol phosphate <=> Indole. Indoleglycerol phosphate <=> Indole + D-Glyceraldehyde 3-phosphate (R02340, EC 4.2.1.20). Catalysed by tryptophan synthase alpha chain: trpA; tryptophan synthase beta chain: trpB.
- Acetate <=> Acetyl-CoA. ATP + Acetate + CoA <=> AMP + Diphosphate + Acetyl-CoA (R00235, EC 6.2.1.1). Catalysed by acetyl-CoA synthetase: acsA (J3U78_00540), J3U78_00680.
- 5,10-Methylenetetrahydrofolate <=> 5-Methyltetrahydrofolate. 5-Methyltetrahydrofolate + NAD+ <=> 5,10-Methylenetetrahydrofolate + NADH + H+ (R07168, EC 1.5.1.54). Catalysed by methionine synthase / methylenetetrahydrofolate reductase (NADH): J3U78_13690.
- Adenosine <=> Inosine. Adenosine + H2O <=> Inosine + Ammonia (R01560, EC 3.5.4.4). Catalysed by purine-nucleoside/S-methyl-5'-thioadenosine phosphorylase / adenosine deaminase: pgeF.
- Inosine <=> Hypoxanthine. Inosine + Orthophosphate <=> Hypoxanthine + alpha-D-Ribose 1-phosphate (R01863, EC 2.4.2.1). Catalysed by purine-nucleoside phosphorylase: deoD; purine-nucleoside/S-methyl-5'-thioadenosine phosphorylase / adenosine deaminase: pgeF.
- Thiamin monophosphate <=> Thiamine. Thiamin monophosphate + H2O <=> Thiamine + Orthophosphate (R02135, EC 3.1.3.1, 3.1.3.100). Catalysed by alkaline phosphatase: J3U78_19395; ribosome biogenesis GTPase / thiamine phosphate phosphatase: rsgA (J3U78_06005), rsgA (J3U78_08910).
- Thiamine <=> Thiamin diphosphate. ATP + Thiamine <=> AMP + Thiamin diphosphate (R00619, EC 2.7.6.2). Catalysed by thiamine pyrophosphokinase: J3U78_05995.
- 3-Ureidopropionate <=> beta-Alanine. 3-Ureidopropionate + H2O <=> beta-Alanine + CO2 + Ammonia (R00905, EC 3.5.1.6). Catalysed by beta-ureidopropionase / N-carbamoyl-L-amino-acid hydrolase: J3U78_01295, J3U78_09485.
- (R)-3-Ureidoisobutyrate <=> (R)-3-Amino-2-methylpropanoate. (R)-3-Ureidoisobutyrate + H2O <=> (R)-3-Amino-2-methylpropanoate + CO2 + Ammonia (R04666, EC 3.5.1.6). Catalysed by beta-ureidopropionase / N-carbamoyl-L-amino-acid hydrolase: J3U78_01295, J3U78_09485.
- Dethiobiotin <=> Biotin. Dethiobiotin + Sulfur donor + 2 S-Adenosyl-L-methionine + 2 e- + 2 H+ <=> Biotin + 2 L-Methionine + 2 5'-Deoxyadenosine (R01078, EC 2.8.1.6). Catalysed by biotin synthase: bioB (J3U78_13675).
- (S)-Allantoin <=> Allantoate. (S)-Allantoin + H2O <=> Allantoate (R02425, EC 3.5.2.5). Catalysed by allantoinase: pyrC (J3U78_01305).
- L-Threonine <=> 2-Oxobutanoate. L-Threonine <=> 2-Oxobutanoate + Ammonia (R00996, EC 4.3.1.19). Catalysed by threonine dehydratase: ilvA (J3U78_03845).
- Ammonia <=> L-Glutamine. ATP + L-Glutamate + Ammonia <=> ADP + Orthophosphate + L-Glutamine (R00253, EC 6.3.1.2). Catalysed by glutamine synthetase: glnA (J3U78_03415), J3U78_09800.
- (2R)-3-Sulfolactate <=> 3-Sulfopyruvate. (2R)-3-Sulfolactate + NAD+ <=> 3-Sulfopyruvate + NADH + H+ (R07136, EC 1.1.1.37). Catalysed by malate dehydrogenase: mdh.
- L-Arginine <=> L-Ornithine + Urea. L-Arginine + H2O <=> L-Ornithine + Urea (R00551, EC 3.5.3.1). Catalysed by arginase: rocF (J3U78_13150).
- D-glycero-beta-D-manno-Heptose 1,7-bisphosphate <=> D-glycero-beta-D-manno-Heptose 1-phosphate. D-glycero-beta-D-manno-Heptose 1,7-bisphosphate + H2O <=> D-glycero-beta-D-manno-Heptose 1-phosphate + Orthophosphate (R05647, EC 3.1.3.82). Catalysed by D-glycero-D-manno-heptose 1,7-bisphosphate phosphatase: J3U78_03285, J3U78_17180.
- Propanoyl-CoA <=> Propenoyl-CoA. Electron-transferring flavoprotein + Propanoyl-CoA <=> Reduced electron-transferring flavoprotein + Propenoyl-CoA (R04432, EC 1.3.8.1). Catalysed by butyryl-CoA dehydrogenase: J3U78_18570.
- O-Phospho-L-homoserine <=> L-Threonine. O-Phospho-L-homoserine + H2O <=> L-Threonine + Orthophosphate (R01466, EC 4.2.3.1). Catalysed by threonine synthase: J3U78_15455.
- L-Serine <=> Pyruvate. L-Serine <=> Pyruvate + Ammonia (R00220, EC 4.3.1.17, 4.3.1.19). Catalysed by L-serine dehydratase: sdaAA (J3U78_05960), sdaAB (J3U78_05965); threonine dehydratase: ilvA.
- Decaprenol phosphate + UDP-N-acetyl-D-glucosamine <=> GlcNAc-pyrophosphoryldecaprenol. UDP-N-acetyl-D-glucosamine + Decaprenol phosphate <=> UMP + GlcNAc-pyrophosphoryldecaprenol (R12075, EC 2.7.8.35). Catalysed by UDP-GlcNAc:undecaprenyl-phosphate/decaprenyl-phosphate GlcNAc-1-phosphate transferase: J3U78_20795.
- 1D-myo-Inositol 3-phosphate <=> myo-Inositol. 1D-myo-Inositol 3-phosphate + H2O <=> myo-Inositol + Orthophosphate (R01187, EC 3.1.3.25). Catalysed by myo-inositol-1(or 4)-monophosphatase: J3U78_06470.
- Sulfate <=> Adenylyl sulfate. ATP + Sulfate <=> Diphosphate + Adenylyl sulfate (R00529, EC 2.7.7.4). Catalysed by sulfate adenylyltransferase: J3U78_10245.
- 1-Acyl-sn-glycerol 3-phosphate <=> Phosphatidate. Phosphatidate + CoA <=> 1-Acyl-sn-glycerol 3-phosphate + Acyl-CoA (R02241, EC 2.3.1.51). Catalysed by 1-acyl-sn-glycerol-3-phosphate acyltransferase: J3U78_03205, J3U78_05045.
- [Lipoyl-carrier protein E2]-N6-octanoyl-L-lysine <=> Enzyme N6-(dihydrolipoyl)lysine. [Lipoyl-carrier protein E2]-N6-octanoyl-L-lysine + [Fe-S] cluster scaffold protein carrying a [4Fe-4S]2+ cluster + 2 S-Adenosyl-L-methionine + 2 Reduced [2Fe-2S] ferredoxin + 8 H+ <=> Enzyme N6-(dihydrolipoyl)lysine + [Fe-S] cluster scaffold protein + 2 Hydrogen sulfide + 4 Fe2+ + 2 L-Methionine + 2 5'-Deoxyadenosine + 2 Oxidized [2Fe-2S] ferredoxin (R12423, EC 2.8.1.8). Catalysed by lipoyl synthase: lipA.
- Ectoine <=> N(alpha)-Acetyl-L-2,4-diaminobutyrate. Ectoine + H2O <=> N(alpha)-Acetyl-L-2,4-diaminobutyrate (R09800, EC 3.5.4.44). Catalysed by ectoine hydrolase: J3U78_19525.
- D-glycero-alpha-D-manno-Heptose 1,7-bisphosphate <=> D-glycero-alpha-D-manno-Heptose 1-phosphate. D-glycero-alpha-D-manno-Heptose 1,7-bisphosphate + H2O <=> D-glycero-alpha-D-manno-Heptose 1-phosphate + Orthophosphate (R09771, EC 3.1.3.83). Catalysed by D-glycero-D-manno-heptose 1,7-bisphosphate phosphatase: J3U78_03285, J3U78_17180.
- Succinate semialdehyde <=> Succinate. Succinate semialdehyde + NAD+ + H2O <=> Succinate + NADH + H+ (R00713, EC 1.2.1.16). Catalysed by succinate-semialdehyde dehydrogenase / glutarate-semialdehyde dehydrogenase: J3U78_03835.
- Succinate semialdehyde <=> Succinate. Succinate semialdehyde + NADP+ + H2O <=> Succinate + NADPH + H+ (R00714, EC 1.2.1.16, 1.2.1.79). Catalysed by succinate-semialdehyde dehydrogenase / glutarate-semialdehyde dehydrogenase: J3U78_03835.
- Benzyl alcohol <=> Benzaldehyde. Benzyl alcohol + NAD+ <=> Benzaldehyde + NADH + H+ (R01763, EC 1.1.1.90). Catalysed by aryl-alcohol dehydrogenase: J3U78_17595.
- L-Ornithine <=> D-Ornithine (R00672, EC 5.1.1.10). Catalysed by amino-acid racemase: J3U78_19110.
- L-Arogenate <=> L-Phenylalanine. L-Arogenate <=> L-Phenylalanine + H2O + CO2 (R00691, EC 4.2.1.51). Catalysed by prephenate dehydratase: pheA.
- L-Glutamate 5-semialdehyde <=> L-Glutamate. L-Glutamate 5-semialdehyde + NADP+ + H2O <=> L-Glutamate + NADPH + H+ (R13148, EC 1.2.1.88). Catalysed by 1-pyrroline-5-carboxylate dehydrogenase: pruA (J3U78_07845).
- Thiosulfate <=> Tetrathionate. 2 Thiosulfate + 2 Ferricytochrome c <=> Tetrathionate + 2 Ferrocytochrome c (R00029, EC 1.8.2.2). Catalysed by thiosulfate dehydrogenase: J3U78_16345.
- Hexadecanoic acid <=> Palmitoyl-CoA. ATP + Hexadecanoic acid + CoA <=> AMP + Palmitoyl-CoA + Diphosphate (R01280, EC 6.2.1.3). Catalysed by long-chain-fatty-acid---CoA ligase: J3U78_01120, J3U78_20450, J3U78_20930.
- D-Ribose 5-phosphate <=> 5-Phospho-alpha-D-ribose 1-diphosphate. ATP + D-Ribose 5-phosphate <=> AMP + 5-Phospho-alpha-D-ribose 1-diphosphate (R01049, EC 2.7.6.1). Catalysed by ribose-phosphate pyrophosphokinase: J3U78_15680.
- D-Ribose 5-phosphate + D-Glyceraldehyde 3-phosphate + L-Glutamine <=> Pyridoxal phosphate. D-Ribose 5-phosphate + D-Glyceraldehyde 3-phosphate + L-Glutamine <=> Pyridoxal phosphate + L-Glutamate + 3 H2O + Orthophosphate (R10089, EC 4.3.3.6). Catalysed by pyridoxal 5'-phosphate synthase pdxS subunit: pdxS (J3U78_15405).
- 2-Oxoadipate <=> Glutaryl-CoA. 2-Oxoadipate + CoA + NAD+ <=> Glutaryl-CoA + CO2 + NADH + H+ (R01933, EC 1.2.1.-). Catalysed by dihydrolipoyl dehydrogenase: lpdA; 2-oxoglutarate dehydrogenase E2 component (dihydrolipoamide succinyltransferase): odhB.
- Malonyl-[acyl-carrier protein] + Hexadecanoyl-[acp] <=> 3-Oxostearoyl-[acp]. Hexadecanoyl-[acp] + Malonyl-[acyl-carrier protein] <=> 3-Oxostearoyl-[acp] + Acyl-carrier protein + CO2 (R07762, EC 2.3.1.179). Catalysed by 3-oxoacyl-[acyl-carrier-protein] synthase II: fabF.
- 3-Oxostearoyl-[acp] <=> (3R)-3-Hydroxyoctadecanoyl-[acyl-carrier protein]. 3-Oxostearoyl-[acp] + NADPH + H+ <=> (3R)-3-Hydroxyoctadecanoyl-[acyl-carrier protein] + NADP+ (R07763, EC 1.1.1.100). Catalysed by 3-oxoacyl-[acyl-carrier protein] reductase: J3U78_02665, J3U78_05455, fabG, J3U78_20520.
- (3R)-3-Hydroxyoctadecanoyl-[acyl-carrier protein] <=> (2E)-Octadecenoyl-[acp]. (3R)-3-Hydroxyoctadecanoyl-[acyl-carrier protein] <=> (2E)-Octadecenoyl-[acp] + H2O (R07764, EC 2.3.1.-, 4.2.1.-). Catalysed by 3-hydroxyacyl-[acyl-carrier-protein] dehydratase: fabZ.
- (2E)-Octadecenoyl-[acp] <=> Octadecanoyl-[acyl-carrier protein]. (2E)-Octadecenoyl-[acp] + NADH + H+ <=> Octadecanoyl-[acyl-carrier protein] + NAD+ (R07765, EC 1.3.1.9). Catalysed by enoyl-[acyl-carrier protein] reductase I: J3U78_07315.
- Octanoic acid <=> [Lipoyl-carrier protein E2]-N6-octanoyl-L-lysine. ATP + Octanoic acid + Lipoyl-carrier protein E2 <=> [Lipoyl-carrier protein E2]-N6-octanoyl-L-lysine + AMP + Diphosphate (R12429, EC 6.3.1.20). Catalysed by lipoate---protein ligase: J3U78_20880.
- Retinol <=> Retinal. Retinol + NAD+ <=> Retinal + NADH + H+ (R02124, EC 1.1.1.1). Catalysed by S-(hydroxymethyl)glutathione dehydrogenase / alcohol dehydrogenase: J3U78_12625.
- CoA <=> Acyl-carrier protein. CoA + Apo-[acyl-carrier protein] <=> Adenosine 3',5'-bisphosphate + Acyl-carrier protein (R01625, EC 2.7.8.7). Catalysed by holo-[acyl-carrier protein] synthase: J3U78_12010.
- Acetoacetyl-CoA <=> Acetoacetate. Succinyl-CoA + Acetoacetate <=> Succinate + Acetoacetyl-CoA (R00410, EC 2.8.3.5). Catalysed by 3-oxoacid CoA-transferase subunit A: J3U78_00390; 3-oxoacid CoA-transferase subunit B: J3U78_00395.
- Acetoacetyl-CoA <=> (S)-3-Hydroxybutanoyl-CoA. (S)-3-Hydroxybutanoyl-CoA + NADP+ <=> Acetoacetyl-CoA + NADPH + H+ (R01976, EC 1.1.1.157). Catalysed by 3-hydroxybutyryl-CoA dehydrogenase: J3U78_18560, J3U78_19555.
- Propanoyl-CoA <=> Propanoyl phosphate. Propanoyl-CoA + Orthophosphate <=> Propanoyl phosphate + CoA (R00921, EC 2.3.1.8). Catalysed by phosphate acetyltransferase: pta; putative phosphotransacetylase: pduL.
- Propanoyl-CoA <=> 2-Methylacetoacetyl-CoA. Propanoyl-CoA + Acetyl-CoA <=> CoA + 2-Methylacetoacetyl-CoA (R00927, EC 2.3.1.16). Catalysed by acetyl-CoA acyltransferase: J3U78_08230, J3U78_16945.
- Propanoyl-CoA <=> Enzyme N6-(S-propyldihydrolipoyl)lysine. Propanoyl-CoA + Enzyme N6-(dihydrolipoyl)lysine <=> CoA + Enzyme N6-(S-propyldihydrolipoyl)lysine (R10998, EC 2.3.1.168). Catalysed by 2-oxoisovalerate dehydrogenase E2 component (dihydrolipoyl transacylase): J3U78_02500.
- Fumarate <=> L-Aspartate. L-Aspartate <=> Fumarate + Ammonia (R00490, EC 4.3.1.1). Catalysed by aspartate ammonia-lyase: aspA (J3U78_12910).
- L-Glutamate <=> L-Glutamine. L-Glutamine + H2O <=> L-Glutamate + Ammonia (R00256, EC 3.5.1.2). Catalysed by phosphoribosylformylglycinamidine synthase subunit PurQ / glutaminase: purQ.
- L-Glutamate <=> D-Glutamate (R00260, EC 5.1.1.3). Catalysed by glutamate racemase: racE (J3U78_01190).
- L-Glutamate <=> (S)-1-Pyrroline-5-carboxylate. (S)-1-Pyrroline-5-carboxylate + NAD+ + 2 H2O <=> L-Glutamate + NADH + H+ (R00707, EC 1.2.1.88). Catalysed by 1-pyrroline-5-carboxylate dehydrogenase: pruA.
- 2-Oxoglutarate <=> L-Glutamate. L-Glutamate + NAD+ + H2O <=> 2-Oxoglutarate + Ammonia + NADH + H+ (R00243, EC 1.4.1.2). Catalysed by glutamate dehydrogenase: J3U78_07835.
- (4R)-4-Hydroxy-2-oxoglutarate <=> L-erythro-4-Hydroxyglutamate. L-erythro-4-Hydroxyglutamate + 2-Oxoglutarate <=> (4R)-4-Hydroxy-2-oxoglutarate + L-Glutamate (R05052, EC 2.6.1.1). Catalysed by aspartate aminotransferase: J3U78_04845.
- L-erythro-4-Hydroxyglutamate <=> L-1-Pyrroline-3-hydroxy-5-carboxylate. L-1-Pyrroline-3-hydroxy-5-carboxylate + NAD+ + 2 H2O <=> L-erythro-4-Hydroxyglutamate + NADH + H+ (R04444, EC 1.2.1.88). Catalysed by 1-pyrroline-5-carboxylate dehydrogenase: pruA.
- L-erythro-4-Hydroxyglutamate <=> L-1-Pyrroline-3-hydroxy-5-carboxylate. L-1-Pyrroline-3-hydroxy-5-carboxylate + NADP+ + 2 H2O <=> L-erythro-4-Hydroxyglutamate + NADPH + H+ (R04445, EC 1.2.1.88). Catalysed by 1-pyrroline-5-carboxylate dehydrogenase: pruA.
- L-erythro-4-Hydroxyglutamate <=> L-4-Hydroxyglutamate semialdehyde. L-erythro-4-Hydroxyglutamate + NADH + H+ <=> L-4-Hydroxyglutamate semialdehyde + NAD+ + H2O (R05051, EC 1.2.1.88). Catalysed by 1-pyrroline-5-carboxylate dehydrogenase: pruA.
- (4R)-4-Hydroxy-2-oxoglutarate <=> L-erythro-4-Hydroxyglutamate. D-Aspartate + (4R)-4-Hydroxy-2-oxoglutarate <=> Oxaloacetate + L-erythro-4-Hydroxyglutamate (R05053, EC 2.6.1.21). Catalysed by D-alanine transaminase: dat (J3U78_00430).
- Glyoxylate <=> Glycolate. Glycolate + Acceptor <=> Glyoxylate + Reduced acceptor (R00476, EC 1.1.99.14). Catalysed by glycolate dehydrogenase FAD-linked subunit: J3U78_20495; glycolate dehydrogenase iron-sulfur subunit: J3U78_20500.
- Pyridoxine <=> Pyridoxine phosphate. ATP + Pyridoxine <=> ADP + Pyridoxine phosphate (R01909, EC 2.7.1.35). Catalysed by pyridoxine kinase: J3U78_03115, thiD (J3U78_18360).
- Glycine <=> L-2-Amino-3-oxobutanoic acid. Acetyl-CoA + Glycine <=> CoA + L-2-Amino-3-oxobutanoic acid (R00371, EC 2.3.1.29). Catalysed by glycine C-acetyltransferase: J3U78_18290.
- Ammonia <=> Carbamoyl phosphate. ATP + Ammonia + HCO3- <=> ADP + Carbamoyl phosphate + H2O (R00150, EC 2.7.2.2). Catalysed by carbamate kinase: arcC (J3U78_13305).
- Carbamoyl phosphate + Oxamate <=> Oxalureate. Carbamoyl phosphate + Oxamate <=> Orthophosphate + Oxalureate (R02937, EC 2.1.3.5). Catalysed by oxamate carbamoyltransferase subunit AllF: fdrA (J3U78_13320); oxamate carbamoyltransferase subunit AllG: J3U78_13315.
- Acetate <=> Acetyl adenylate. ATP + Acetate <=> Diphosphate + Acetyl adenylate (R00316, EC 6.2.1.1). Catalysed by acetyl-CoA synthetase: acsA, J3U78_00680.
- Acetyl adenylate <=> Acetyl-CoA. Acetyl adenylate + CoA <=> AMP + Acetyl-CoA (R00236, EC 6.2.1.1). Catalysed by acetyl-CoA synthetase: acsA, J3U78_00680.
- Acetaldehyde <=> Acetate. Acetaldehyde + NADP+ + H2O <=> Acetate + NADPH + H+ (R00711, EC 1.2.1.-). Catalysed by aldehyde dehydrogenase: J3U78_13755.
- Pyruvate <=> Acetyl-CoA. Pyruvate + CoA + NAD+ <=> Acetyl-CoA + CO2 + NADH + H+ (R00209, EC 1.2.1.104). Catalysed by pyruvate dehydrogenase E1 component subunit alpha: pdhA (J3U78_06515); pyruvate dehydrogenase E1 component subunit beta: J3U78_06510; dihydrolipoyl dehydrogenase: lpdA; pyruvate dehydrogenase E2 component (dihydrolipoyllysine-residue acetyltransferase): J3U78_06505.
- Pyruvate <=> L-Cysteine. L-Cysteine + H2O <=> Hydrogen sulfide + Pyruvate + Ammonia (R00782, EC 4.4.1.1, 4.4.1.13). Catalysed by cysteine-S-conjugate beta-lyase: J3U78_07880; cystathionine gamma-lyase / homocysteine desulfhydrase: J3U78_10515.
- L-Cystine <=> Thiocysteine. L-Cystine + H2O <=> Pyruvate + Ammonia + Thiocysteine (R02408, EC 4.4.1.1, 4.4.1.13). Catalysed by cysteine-S-conjugate beta-lyase: J3U78_07880; cystathionine gamma-lyase / homocysteine desulfhydrase: J3U78_10515.
- L-Cysteate <=> 3-Sulfopyruvate. L-Cysteate + 2-Oxoglutarate <=> 3-Sulfopyruvate + L-Glutamate (R02433, EC 2.6.1.1). Catalysed by aspartate aminotransferase: J3U78_04845.
- Pyruvate <=> D-Alanine. D-Alanine + 2-Oxoglutarate <=> Pyruvate + D-Glutamate (R01148, EC 2.6.1.21). Catalysed by D-alanine transaminase: dat.
- D-Alanine <=> D-Alanyl-D-alanine. ATP + 2 D-Alanine <=> ADP + Orthophosphate + D-Alanyl-D-alanine (R01150, EC 6.3.2.4). Catalysed by D-alanine-D-alanine ligase: J3U78_12050.
- D-Alanine <=> O-D-Alanyl-poly(ribitol phosphate). ATP + D-Alanine + Poly(ribitol phosphate) <=> AMP + Diphosphate + O-D-Alanyl-poly(ribitol phosphate) (R02718, EC 6.1.1.13). Catalysed by D-alanine--poly(phosphoribitol) ligase subunit 1: dltA (J3U78_03175); D-alanine--poly(phosphoribitol) ligase subunit 2: dltC (J3U78_03165).
- Pyruvate <=> D-Alanine. D-Amino acid + Pyruvate <=> 2-Oxo acid + D-Alanine (R01344, EC 2.6.1.21). Catalysed by D-alanine transaminase: dat.
- Pyruvate <=> Mercaptopyruvate. Mercaptopyruvate + Thioredoxin <=> Hydrogen sulfide + Pyruvate + Thioredoxin disulfide (R03105, EC 2.8.1.2). Catalysed by thiosulfate/3-mercaptopyruvate sulfurtransferase: J3U78_04745.
- L-Cysteine <=> D-Cysteine (R00903, EC 5.1.1.10). Catalysed by amino-acid racemase: J3U78_19110.
- 3-Sulfinylpyruvate <=> 3-Sulfino-L-alanine. 3-Sulfino-L-alanine + 2-Oxoglutarate <=> 3-Sulfinylpyruvate + L-Glutamate (R02619, EC 2.6.1.1). Catalysed by aspartate aminotransferase: J3U78_04845.
- L-Cysteine + [Enzyme]-cysteine <=> [Enzyme]-S-sulfanylcysteine. [Enzyme]-cysteine + L-Cysteine <=> [Enzyme]-S-sulfanylcysteine + L-Alanine (R07460, EC 2.8.1.7). Catalysed by cysteine desulfurase: J3U78_00665, J3U78_01795.
- Mercaptopyruvate <=> L-Cysteine. L-Cysteine + 2-Oxoglutarate <=> Mercaptopyruvate + Glutamate (R00896, EC 2.6.1.1). Catalysed by aspartate aminotransferase: J3U78_04845.
- Phosphoenolpyruvate <=> Pyruvate. Nucleoside triphosphate + Pyruvate <=> NDP + Phosphoenolpyruvate (R02320, EC 2.7.1.40). Catalysed by pyruvate kinase: pyk.
- L-Threonine O-3-phosphate <=> D-1-Aminopropan-2-ol O-phosphate. L-Threonine O-3-phosphate <=> D-1-Aminopropan-2-ol O-phosphate + CO2 (R06530, EC 4.1.1.81). Catalysed by threonine-phosphate decarboxylase: J3U78_18505.
- Glyoxylate <=> Glycolate. Glycolate + NAD+ <=> Glyoxylate + NADH + H+ (R00717, EC 1.1.1.26). Catalysed by glyoxylate reductase: J3U78_17605.
- 2-Oxoglutarate <=> Succinyl-CoA. 2-Oxoglutarate + CoA + NAD+ <=> Succinyl-CoA + CO2 + NADH + H+ (R08549, EC 1.2.1.105). Catalysed by 2-oxoglutarate dehydrogenase E1 component: J3U78_04035; dihydrolipoyl dehydrogenase: lpdA; 2-oxoglutarate dehydrogenase E2 component (dihydrolipoamide succinyltransferase): odhB.
- D-Glutamate <=> D-Glutamine. D-Glutamine + H2O <=> D-Glutamate + Ammonia (R01579, EC 3.5.1.2). Catalysed by phosphoribosylformylglycinamidine synthase subunit PurQ / glutaminase: purQ.
